AGORA2 Streptococcus intermedius F0395: Nucleotide sugar metabolism
Organism: Streptococcus intermedius F0395
4 reactions and 8 genes.

1. CDP-3,6-dideoxy-D-glucose 2-epimerase (DDOGE)
   CDP-3,6-dideoxy-D-glucose <=> CDP-3,6-dideoxy-D-mannose  (cytosol)
   Genes: WP_003071412.1 or HMPREF9682_RS08700

2. Glucose-1-Phosphate Thymidylyltransferase (G1PTT), EC 2.7.7.24
   dTTP + D-Glucose 1-phosphate + proton => dTDP-glucose(2-) + Diphosphate  (cytosol)
   Genes: HMPREF9682_RS01515 or WP_003068673.1

3. DTDPglucose 4, 6-Dehydratase (TDPGDH), EC 4.2.1.46
   dTDP-glucose(2-) => dTDP-4-dehydro-6-deoxy-alpha-D-glucose(2-) + Water  (cytosol)
   Genes: WP_003068677.1 or HMPREF9682_RS01525

4. ATP:D-ribose-5-phosphate 1-phosphotransferase (R5PPT)
   ATP + alpha-D-Ribose 5-phosphate <=> ADP + proton + D-Ribose 1,5-bisphosphate  (cytosol)
   Genes: WP_003069117.1 or HMPREF9682_RS02645